SRR9205599.asm1 (Gibbons-Lab/2021_microbiome_course_data): Xylan Metabolism
Organism: an organism or community that the file does not name
5 reactions and 4 genes.
The model file names no subsystems; reactions are grouped by the subsystem or pathway that their identifiers have in BiGG, VMH, KEGG or MetaCyc, so a group may be only a fragment of its pathway.

- H2O + Xylan (4 backbone units, 1 glcur side chain) ⇌ D-Glucuronate + Xylotetraose in the cytosol. Alpha-glucuronidase, de-branching xylan, encoded by k141_152_42.
- 3 H2O + Xylotetraose ⇌ 4 D-Xylose in the cytosol. Exo-xylosidase, encoded by k141_109_11 or k141_126_164.
- 2 H2O + Xylotriose ⇌ 3 D-Xylose in the cytosol. Exo-xylosidase, encoded by k141_109_11 or k141_126_164.
- H2O + Xylobiose ⇌ 2 D-Xylose in the cytosol. Exo-xylosidase, encoded by k141_109_11 or k141_126_164.
- H2O + Xylan (8 backbone units, 2 glcur side chain) → 2 Xylan (4 backbone units, 1 glcur side chain) in the extracellular space. Xylanase (endo-acting) (extracellular), encoded by k141_152_40.